Generic genome-scale metabolic model of Homo sapiens (QuantitativeBiology/ai-hackathon-humangem): Vitamin A metabolism
Organism: Homo sapiens
10 reactions and 7 genes.

- PC-LD pool + retinol -> 2-lysolecithin pool + retinyl-ester in the cytosol. Lecithin Retinol Acyltransferase (EC 2.3.1.135), encoded by LRAT. PMID 14596594, 1503811, 15474300. MetaNetX MNXR101235.
- 11-cis-retinol + PC-LD pool -> 2-lysolecithin pool + retinyl-ester in the cytosol. Lecithin Retinol Acyltransferase (11-Cis) (EC 1.14.14.1), no gene assigned. PMID 1503811. MetaNetX MNXR101236.
- 9-cis-retinol + PC-LD pool -> 2-lysolecithin pool + fatty acid 9-cis-retinol in the cytosol. Lecithin Retinol Acyltransferase (9-Cis) (EC 5.4.99.7), no gene assigned. PMID 1503811. MetaNetX MNXR101238.
- 9-cis-retinol + NADP+ -> 9-cis-retinal + H+ + NADPH in the cytosol. Retinol Dehydrogenase (9-Cis, NADPH) (EC 1.1.1.105), encoded by RDH11 or RDH8 or RDH12 or RDH13 or RDH14. PMID 12226107, 12372410, 12435598, 1503811, 15258582, 15322982. Rhea 54917, 54916; KEGG R08383; MetaNetX MNXR103442.
- 9-cis-retinal + H+ + NADPH + O2 -> 4-OH-retinal + H2O + NADP+ in the cytosol. glutathione transferase (9-cis-retinal) (EC 2.5.1.18), no gene assigned. PMID 9647871. MetaNetX MNXR103569.
- 11-cis-retinal + H+ + NADPH + O2 -> 4-OH-9-cis-retinal + H2O + NADP+ in the cytosol. glutathione transferase (11-cis-retinal) (EC 2.5.1.18), no gene assigned. PMID 9647871. MetaNetX MNXR103567.
- UDP-glucuronate + Rac-5,6-Epoxy-Retinoate -> rac-5,6-epoxy-retinoyl-beta-D-glucuronide + UDP in the cytosol. Glucuronosyltransferase (EC 2.4.1.17), encoded by UGT1A1. PMID 10702251. MetaNetX MNXR103625.
- H2O + 2 NAD+ + Vitamin A2 <-> 3 H+ + 2 NADH + All-Trans-3,4-Didehydroretinoate in the cytosol. prostaglandin-endoperoxide synthase (Vitamin A2) (EC 1.14.99.1), no gene assigned. PMID 9647871. MetaNetX MNXR103629.
- 13,14-Epoxy-Retinol <-> 14-Hydroxy-4,14-Retro-Retinol in the cytosol. catechol O-methyltransferase (13,14-Epoxy-Retinol) (EC 2.1.1.6), no gene assigned. PMID 9647871. MetaNetX MNXR103640.
- H2O + 13,14-Epoxy-Retinol <-> 13,14-Dihydroxy-Retinol in the cytosol. 13,14-Epoxy-Retinol hydrolysis, no gene assigned. PMID 7642543. MetaNetX MNXR103679.